Cardiolipin Biosynthesis CL(20:4(5Z,8Z,11Z,14Z)/20:3(8Z,11Z,14Z)/18:2(9Z,12Z)/16:1(9Z)) (SMP0029698, PW030575)

Organism: Homo sapiens
Category: Metabolite Pathway / Metabolic

Summary
Cardiolipin (CL) is an important component of the inner mitochondrial membrane where it constitutes about 20% of the total lipid composition. It is essential for the optimal function of numerous enzymes that are involved in mitochondrial energy metabolism. (Wikipedia) Cardiolipin biosynthesis occurs mainly in the mitochondria, but there also exists an alternative synthesis route for CDP-diacylglycerol that takes place in the endoplasmic reticulum. This second route may supplement this pathway. All membrane-localized enzymes are coloured dark green in the image. First, dihydroxyacetone phosphate (or glycerone phosphate) from glycolysis is used by the cytosolic enzyme glycerol-3-phosphate dehydrogenase [NAD(+)] to synthesize sn-glycerol 3-phosphate. Second, the mitochondrial outer membrane enzyme glycerol-3-phosphate acyltransferase esterifies an acyl-group to the sn-1 position of sn-glycerol 3-phosphate to form 1-acyl-sn-glycerol 3-phosphate (lysophosphatidic acid or LPA). Third, the enzyme 1-acyl-sn-glycerol-3-phosphate acyltransferase converts LPA into phosphatidic acid (PA or 1,2-diacyl-sn-glycerol 3-phosphate) by esterifying an acyl-group to the sn-2 position of the glycerol backbone. PA is then transferred to the inner mitochondrial membrane to continue cardiolipin synthesis. Fourth, magnesium-dependent phosphatidate cytidylyltransferase catalyzes the conversion of PA into CDP-diacylglycerol. Fifth, CDP-diacylglycerol--glycerol-3-phosphate 3-phosphatidyltransferase synthesizes phosphatidylglycerophosphate (PGP). Sixth, phosphatidylglycerophosphatase and protein-tyrosine phosphatase dephosphorylates PGP to form phosphatidylglycerol (PG). Last, cardiolipin synthase catalyzes the synthesis of cardiolipin by transferring a phosphatidyl group from a second CDP-diacylglycerol to PG. It requires a divalent metal cation cofactor.

Proteins
Phosphatidate cytidylyltransferase 2 (CDS2, O95674); Cardiolipin synthase (CRLS1, Q9UJA2); CDP-diacylglycerol--glycerol-3-phosphate 3-phosphatidyltransferase, mitochondrial (PGS1, Q32NB8); Glycerol-3-phosphate acyltransferase 1, mitochondrial (GPAM, Q9HCL2); Glycerol-3-phosphate dehydrogenase [NAD(+)], cytoplasmic (GPD1, P21695); Phosphatidylglycerophosphatase and protein-tyrosine phosphatase 1 (PTPMT1, Q8WUK0); 1-acyl-sn-glycerol-3-phosphate acyltransferase epsilon (AGPAT5, Q9NUQ2)

Metabolites
Arachidonyl-CoA; CDP-DG(18:2(9Z,12Z)/16:1(9Z)); CDP-DG(20:4(5Z,8Z,11Z,14Z)/20:3(8Z,11Z,14Z)); CL(20:4(5Z,8Z,11Z,14Z)/20:3(8Z,11Z,14Z)/18:2(9Z,12Z)/16:1(9Z)); Coenzyme A; Cytidine monophosphate; Cytidine triphosphate; Dihomo-gamma-Linolenoyl-CoA; Dihydroxyacetone phosphate; Glycerol 3-phosphate; Hydrogen Ion; LPA(20:4(5Z,8Z,11Z,14Z)/0:0); NAD; NADH; PA(20:4(5Z,8Z,11Z,14Z)/20:3(8Z,11Z,14Z)); PG(20:4(5Z,8Z,11Z,14Z)/20:3(8Z,11Z,14Z)); PGP(20:4(5Z,8Z,11Z,14Z)/20:3(8Z,11Z,14Z)); Phosphate; Pyrophosphate; Water

Steps
1. NADH + Dihydroxyacetone phosphate + Hydrogen Ion => NAD + Glycerol 3-phosphate; catalysed by Glycerol-3-phosphate dehydrogenase [NAD(+)], cytoplasmic (GPD1)
2. Arachidonyl-CoA + Glycerol 3-phosphate => Coenzyme A + LPA(20:4(5Z,8Z,11Z,14Z)/0:0); catalysed by Glycerol-3-phosphate acyltransferase 1, mitochondrial (GPAM)
3. LPA(20:4(5Z,8Z,11Z,14Z)/0:0) + Dihomo-gamma-Linolenoyl-CoA => Coenzyme A + PA(20:4(5Z,8Z,11Z,14Z)/20:3(8Z,11Z,14Z)); catalysed by 1-acyl-sn-glycerol-3-phosphate acyltransferase epsilon (AGPAT5)
4. Cytidine triphosphate + PA(20:4(5Z,8Z,11Z,14Z)/20:3(8Z,11Z,14Z)) => CDP-DG(20:4(5Z,8Z,11Z,14Z)/20:3(8Z,11Z,14Z)) + Pyrophosphate; catalysed by Phosphatidate cytidylyltransferase 2 (CDS2); EC 2.7.7.41
5. CDP-DG(20:4(5Z,8Z,11Z,14Z)/20:3(8Z,11Z,14Z)) + Glycerol 3-phosphate => Cytidine monophosphate + PGP(20:4(5Z,8Z,11Z,14Z)/20:3(8Z,11Z,14Z)); catalysed by CDP-diacylglycerol--glycerol-3-phosphate 3-phosphatidyltransferase, mitochondrial (PGS1); EC 2.7.8.5
6. Water + PGP(20:4(5Z,8Z,11Z,14Z)/20:3(8Z,11Z,14Z)) => Phosphate + PG(20:4(5Z,8Z,11Z,14Z)/20:3(8Z,11Z,14Z)); catalysed by Phosphatidylglycerophosphatase and protein-tyrosine phosphatase 1 (PTPMT1)
7. CDP-DG(18:2(9Z,12Z)/16:1(9Z)) + PG(20:4(5Z,8Z,11Z,14Z)/20:3(8Z,11Z,14Z)) => Cytidine monophosphate + CL(20:4(5Z,8Z,11Z,14Z)/20:3(8Z,11Z,14Z)/18:2(9Z,12Z)/16:1(9Z)); catalysed by Cardiolipin synthase (CRLS1)

Linked pathways
Glycolysis via Dihydroxyacetone phosphate

References
PMID 16678169, PMID 21173190, PMID 22409430, PMID 18238778, PMID 16460752, PMID 24549054, PMID 7772607, PMID 14702039, PMID 17974005